Saccharomyces cerevisiae S288C_GCF_000146045.2.faa (wupeng1998/PEAR): Alternate Carbon Metabolism
Organism: Saccharomyces cerevisiae S288C
49 reactions and 42 genes.
The model file names no subsystems; reactions are grouped by the subsystem or pathway that their identifiers have in BiGG, VMH, KEGG or MetaCyc, so a group may be only a fragment of its pathway.

reaction | equation | compartment | EC | gene rule | PMID
2-dehydro-D-gluconate reductase (NADH) | 2-Dehydro-D-gluconate + H+ + NADH -> D-Gluconate + NAD+ | cytosol | - | NP_014125.1 | -
Gluconokinase | ATP + D-Gluconate -> 6-Phospho-D-gluconate + ADP + H+ | cytosol | 2.7.1.12 | NP_010534.1 | -
2-dehydro-D-gluconate reductase (NADPH) | 2-Dehydro-D-gluconate + H+ + NADPH -> D-Gluconate + NADP+ | cytosol | 1.1.1.215 | NP_014125.1 | -
Adenosine hydrolase | Adenosine + H2O -> Adenine + D-Ribose | cytosol | 3.2.2.1, 3.2.2.7, 3.2.2.8 | NP_010688.4 | -
Ribokinase | ATP + D-Ribose -> ADP + H+ + Alpha-D-Ribose 5-phosphate | cytosol | 2.7.1.15 | NP_009965.2 | -
Phosphopentomutase | Alpha-D-Ribose 1-phosphate <-> Alpha-D-Ribose 5-phosphate | cytosol | 5.4.2.2, 5.4.2.7 | NP_012795.1 or NP_013823.1 or NP_014005.1 | -
Ribose 5-phosphate phosphatase | H2O + Alpha-D-Ribose 5-phosphate -> Phosphate + D-Ribose | cytosol | - | NP_012891.4 | -
Aldehyde dehydrogenase (phenylacetaldehyde, NAD) | H2O + NAD+ + Phenylacetaldehyde <-> 2 H+ + NADH + Phenylacetic acid | cytosol | 1.2.1.39, 1.2.1.5 | NP_013828.1 or NP_013892.1 or NP_013893.1 | -
Deoxyribokinase | ATP + Deoxyribose -> 2-Deoxy-D-ribose 5-phosphate + ADP + H+ | cytosol | 2.7.1.15 | NP_009965.2 | -
Deoxyribose-phosphate aldolase | 2-Deoxy-D-ribose 5-phosphate -> Acetaldehyde + Glyceraldehyde 3-phosphate | cytosol | 4.1.2.4 | - | -
Aldehyde dehydrogenase (acetaldehyde, NAD) | Acetaldehyde + H2O + NAD+ -> Acetate + 2 H+ + NADH | cytosol | 1.2.1.3, 1.2.1.5 | NP_013828.1 | -
Aldehyde dehydrogenase (acetaldehyde, NADP) | Acetaldehyde + H2O + NADP+ -> Acetate + 2 H+ + NADPH | cytosol | 1.2.1.-, 1.2.1.4, 1.2.1.5 | NP_015264.1 | -
Tagatose-bisphosphate aldolase | D-Tagatose 1,6-biphosphate <-> Dihydroxyacetone phosphate + Glyceraldehyde 3-phosphate | cytosol | 4.1.2.40 | - | -
D-fructose 1-phosphate phosphatase | D-Fructose 1-phosphate + H2O -> D-Fructose + Phosphate | cytosol | - | NP_012891.4 | -
Hexokinase (D-fructose:ATP) | ATP + D-Fructose -> ADP + D-Fructose 6-phosphate + H+ | cytosol | 2.7.1.1, 2.7.1.4 | NP_011261.1 or NP_013551.1 or NP_116711.3 | -
D-fructose 6-phosphate phosphatase | D-Fructose 6-phosphate + H2O -> D-Fructose + Phosphate | cytosol | - | NP_010045.1 or NP_012891.4 | -
Mannose-6-phosphate isomerase | D-Mannose 6-phosphate <-> D-Fructose 6-phosphate | cytosol | 5.3.1.8 | NP_010918.1 | -
A-galactosidase (melibiose) | H2O + Melibiose -> D-Galactose + D-Glucose | cytosol | 3.2.1.22 | NP_009743.3 | -
Galactokinase | ATP + D-Galactose <-> ADP + Alpha-D-Galactose 1-phosphate + H+ | cytosol | 2.7.1.6 | NP_009576.1 | -
UDPglucose--hexose-1-phosphate uridylyltransferase | Alpha-D-Galactose 1-phosphate + UDPglucose <-> D-Glucose 1-phosphate + UDPgalactose | cytosol | 2.7.7.12 | NP_009574.1 | -
Phosphoglucomutase | D-Glucose 1-phosphate <-> D-Glucose 6-phosphate | cytosol | 5.4.2.2, 5.4.2.5, 5.4.2.8 | NP_012795.1 or NP_013823.1 or NP_014005.1 | -
Alpha,alpha-trehalose-phosphate synthase (UDP-forming) | D-Glucose 6-phosphate + UDPglucose -> H+ + Alpha,alpha'-Trehalose 6-phosphate + UDP | cytosol | 2.4.1.15 | (NP_009684.1 and NP_010359.1 and NP_013608.1) or (NP_009684.1 and NP_010359.1 and NP_013988.1) | -
Trehalose-phosphatase | H2O + Alpha,alpha'-Trehalose 6-phosphate -> Phosphate + Trehalose | cytosol | 3.1.3.12 | (NP_009684.1 and NP_010359.1 and NP_013608.1) or (NP_009684.1 and NP_010359.1 and NP_013988.1) | -
Alpha,alpha-trehalase | H2O + Trehalose -> 2 D-Glucose | cytosol | 3.2.1.28 | NP_009555.1 or NP_010284.1 | -
UDPglucose 4-epimerase | UDPglucose <-> UDPgalactose | cytosol | 5.1.3.2 | NP_009575.1 or NP_013044.1 | -
Glycolate oxidase | Glycolate + Ubiquinone-8 -> Glyoxylate + Ubiquinol-8 | cytosol | - | - | -
Hexokinase (D-mannose:ATP) | ATP + D-Mannose -> ADP + H+ + D-Mannose 6-phosphate | cytosol | 2.7.1.1, 2.7.1.7 | NP_011261.1 or NP_013551.1 or NP_116711.3 | -
Phosphomannomutase | D-Mannose 1-phosphate <-> D-Mannose 6-phosphate | cytosol | 5.4.2.8 | NP_014005.1 or NP_116609.1 | -
Hydroxypyruvate reductase (NADH) | H+ + Hydroxypyruvate + NADH -> (R)-Glycerate + NAD+ | cytosol | 1.1.1.26, 1.1.1.29, 1.1.1.81 | NP_014125.1 | -
Hydroxypyruvate reductase (NADPH) | H+ + Hydroxypyruvate + NADPH -> (R)-Glycerate + NADP+ | cytosol | 1.1.1.79, 1.1.1.81 | NP_014125.1 | -
Lactaldehyde dehydrogenase | H2O + L-Lactaldehyde + NAD+ -> 2 H+ + L-Lactate + NADH | cytosol | 1.2.1.22 | NP_013828.1 | -
Maltodextrin glucosidase (maltotriose) | H2O + Maltotriose -> D-Glucose + Maltose | cytosol | 3.2.1.20 | NP_009788.3 | -
Phosphofructokinase | ATP + D-Tagatose 6-phosphate -> ADP + H+ + D-Tagatose 1,6-biphosphate | cytosol | 2.7.1.11, 2.7.1.144, 2.7.1.56 | NP_011756.1 and NP_013932.1 | -
Propane-1,2-diol:NADP+ 1-oxidoreductase | H+ + D-Lactaldehyde + NADPH -> (R)-Propane-1,2-diol + NADP+ | cytosol | 1.1.1 | NP_012630.1 or NP_012689.1 | -
Ribulose-5-Phosphate Phosphatase | H2O + D-Ribulose 5-phosphate -> Phosphate + D-Ribulose | cytosol | - | NP_012891.4 | -
Sucrose hydrolyzing enzyme | H2O + Sucrose -> D-Fructose + D-Glucose | cytosol | 2.4.1.10, 2.4.1.4, 2.4.1.9, 3.2.1.10, 3.2.1.20, 3.2.1.26, 3.2.1.48 | - | -
Taurine dioxygenase | 2-Oxoglutarate + O2 + Taurine -> Aminoacetaldehyde + CO2 + H+ + Sulfite + Succinate | cytosol | 1.14.11.17 | NP_013043.1 | -
Xylose isomerase | D-Xylose <-> D-Xylulose | cytosol | 5.3.1.5 | - | -
Xylulokinase | ATP + D-Xylulose -> ADP + H+ + D-Xylulose 5-phosphate | cytosol | 2.7.1.17 | NP_011710.3 | -
Formyl-CoA Transferase | Formyl-CoA(4-) + Oxalate <-> Formate + Oxalyl-CoA | cytosol | 2.8.3.16 | - | -
Oxalyl-CoA decarboxylase | H+ + Oxalyl-CoA -> CO2 + Formyl-CoA(4-) | cytosol | 4.1.1.8 | NP_010895.1 | -
Glycerol-3-phosphatase | Glycerol 3-phosphate + H2O -> Glycerol + Phosphate | cytosol | 3.1.3.2, 3.1.3.21 | NP_010984.3 or NP_012211.2 | -
Glycerol dehydrogenase | Glycerol + NAD+ -> Dihydroxyacetone + H+ + NADH | cytosol | 1.1.1.6 | - | -
Glycerol kinase | ATP + Glycerol -> ADP + Glycerol 3-phosphate + H+ | cytosol | 2.7.1.30 | NP_011831.1 | -
Gamma-glutamyl-gamma aminobutyric acid dehydrogenase | Gamma-glutamyl-gamma-butyraldehyde + H2O + NADP+ <-> Gamma-glutamyl-gamma aminobutyric acid + 2 H+ + NADPH | cytosol | 1.2.1.- | - | -
Gamma-glutamyl-gamma-aminobutyric acid hydrolase | Gamma-glutamyl-gamma aminobutyric acid + H2O -> 4-Aminobutanoate + L-Glutamate | cytosol | 3.5.1.94 | NP_013227.1 | -
Gamma glutamyl putrescine synthase | ATP + L-Glutamate + Putrescine -> ADP + Gamma-glutamyl-putrescine + H+ + Phosphate | cytosol | 6.3.1.11 | - | -
Gamma glutamyl putrescine oxidase | Gamma-glutamyl-putrescine + H2O + O2 -> Gamma-glutamyl-gamma-butyraldehyde + Hydrogen peroxide + Ammonium | cytosol | - | NP_011873.1 | -
Boundary reactions, extracellular space, both ways: (S)-Propane-1,2-diol.